# Cardiolipin Biosynthesis CL(10:0/i-19:0/20:0/21:0) (SMP0605690)

Organism: Rattus norvegicus
Category: Metabolite Pathway / Metabolic
Propagated by homology from SMP0182199

## Summary
Cardiolipin (CL) is an important component of the inner mitochondrial membrane where it constitutes about 20% of the total lipid composition. It is essential for the optimal function of numerous enzymes that are involved in mitochondrial energy metabolism (Wikipedia). Cardiolipin biosynthesis occurs mainly in the mitochondria, but there also exists an alternative synthesis route for CDP-diacylglycerol that takes place in the endoplasmic reticulum. This second route may supplement this pathway. All membrane-localized enzymes are coloured dark green in the image. First, dihydroxyacetone phosphate (or glycerone phosphate) from glycolysis is used by the cytosolic enzyme glycerol-3-phosphate dehydrogenase [NAD(+)] to synthesize sn-glycerol 3-phosphate. Second, the mitochondrial outer membrane enzyme glycerol-3-phosphate acyltransferase esterifies an acyl-group to the sn-1 position of sn-glycerol 3-phosphate to form 1-acyl-sn-glycerol 3-phosphate (lysophosphatidic acid or LPA). Third, the enzyme 1-acyl-sn-glycerol-3-phosphate acyltransferase converts LPA into phosphatidic acid (PA or 1,2-diacyl-sn-glycerol 3-phosphate) by esterifying an acyl-group to the sn-2 position of the glycerol backbone. PA is then transferred to the inner mitochondrial membrane to continue cardiolipin synthesis. Fourth, magnesium-dependent phosphatidate cytidylyltransferase catalyzes the conversion of PA into CDP-diacylglycerol. Fifth, CDP-diacylglycerol--glycerol-3-phosphate 3-phosphatidyltransferase synthesizes phosphatidylglycerophosphate (PGP). Sixth, phosphatidylglycerophosphatase and protein-tyrosine phosphatase dephosphorylates PGP to form phosphatidylglycerol (PG). Last, cardiolipin synthase catalyzes the synthesis of cardiolipin by transferring a phosphatidyl group from a second CDP-diacylglycerol to PG. It requires a divalent metal cation cofactor.

## References
PMID 15057822, PMID 22673903, PMID 15489334, PMID 15632090